Arginine and proline metabolism in an organism or community that the file does not name
Subsystem of iRHx_blood_KO_pdh.smbl (St659/SodalisFBAEvolution), a genome-scale metabolic model of an organism or community that the file does not name. It holds 40 reactions.
The model file names no subsystems; reactions are grouped by the subsystem or pathway that their identifiers have in BiGG, VMH, KEGG or MetaCyc, so a group may be only a fragment of its pathway.

1. Acetylornithine deacetylase, EC 3.5.1.14, 3.5.1.16
   N2-Acetyl-L-ornithine + H2O => Acetate + Ornithine  (cytosol)

2. Ornithine carbamoyltransferase, EC 2.1.3.3
   Carbamoyl phosphate + Ornithine <=> L-Citrulline + H+ + Phosphate  (cytosol)

3. Argininosuccinate synthase, EC 6.3.4.5
   L-Aspartate + ATP C10H12N5O13P3 + L-Citrulline => AMP C10H12N5O7P + N(omega)-(L-Arginino)succinate + H+ + Diphosphate  (cytosol)

4. Argininosuccinate lyase, EC 4.3.2.1
   N(omega)-(L-Arginino)succinate <=> L-Arginine + Fumarate  (cytosol)

5. Arginine decarboxylase, EC 4.1.1.19
   L-Arginine + H+ => Agmatine + CO2  (cytosol)

6. Agmatinase, EC 3.5.3.11
   Agmatine + H2O => Putrescine + Urea CH4N2O  (cytosol)

7. Putrescine Transaminase, EC 2.6.1.29, 2.6.1.82
   2-Oxoglutarate + Putrescine => 4-Aminobutanal + L-Glutamate  (cytosol)

8. Aminobutyraldehyde dehydrogenase, EC 1.2.1.-, 1.2.1.19, 1.2.1.3
   4-Aminobutanal + H2O + NAD+ => 4-Aminobutanoate + 2 H+ + NADH  (cytosol)

9. 4-aminobutyrate transaminase, EC 2.6.1.19
   4-Aminobutanoate + 2-Oxoglutarate => L-Glutamate + Succinic semialdehyde  (cytosol)

10. N-acetylglutamate synthase, EC 2.3.1.1
   Acetyl-CoA + L-Glutamate => N-Acetyl-L-glutamate + CoA + H+  (cytosol)

11. Acetylglutamate kinase, EC 2.7.2.8
   N-Acetyl-L-glutamate + ATP C10H12N5O13P3 => N-Acetyl-L-glutamyl 5-phosphate + ADP C10H12N5O10P2  (cytosol)

12. N-acetyl-g-glutamyl-phosphate reductase, EC 1.2.1.38
   N-Acetyl-L-glutamate 5-semialdehyde + NADP+ + Phosphate <=> N-Acetyl-L-glutamyl 5-phosphate + H+ + NADPH  (cytosol)

13. Acetylornithine transaminase, EC 2.6.1.11
   N2-Acetyl-L-ornithine + 2-Oxoglutarate <=> N-Acetyl-L-glutamate 5-semialdehyde + L-Glutamate  (cytosol)

14. N-acetylornithine deacetylase
   N-Acetyl-L-glutamate 5-semialdehyde + H2O => Acetate + L-Glutamate 5-semialdehyde  (cytosol)

15. L-glutamate 5-semialdehyde dehydratase (spontaneous)
   L-Glutamate 5-semialdehyde => 1-Pyrroline-5-carboxylate + H2O + H+  (cytosol)

16. 1-pyrroline-5-carboxylate dehydrogenase, EC 1.2.1.88, 1.5.1.12
   1-Pyrroline-5-carboxylate + 2 H2O + NAD+ => L-Glutamate + H+ + NADH  (cytosol)

17. Glutamate 5-kinase, EC 2.7.2.11
   ATP C10H12N5O13P3 + L-Glutamate => ADP C10H12N5O10P2 + L-Glutamate 5-phosphate  (cytosol)

18. Glutamate-5-semialdehyde dehydrogenase, EC 1.2.1.41
   L-Glutamate 5-phosphate + H+ + NADPH => L-Glutamate 5-semialdehyde + NADP+ + Phosphate  (cytosol)

19. 2-keto-4-methylthiobutyrate transamination, EC 2.6.1.5, 2.6.1.57
   2-keto-4-methylthiobutyrate + L-Glutamate => 2-Oxoglutarate + L-Methionine  (cytosol)

20. Ornithine transaminase, EC 2.6.1.13
   2-Oxoglutarate + Ornithine => L-Glutamate 5-semialdehyde + L-Glutamate  (cytosol)

21. Succinylornithine transaminase, EC 2.6.1.81
   2-Oxoglutarate + N2-Succinyl-L-ornithine => L-Glutamate + N2-Succinyl-L-glutamate 5-semialdehyde  (cytosol)

22. Succinylglutamic semialdehyde dehydrogenase, EC 1.2.1.71
   H2O + NAD+ + N2-Succinyl-L-glutamate 5-semialdehyde => 2 H+ + NADH + N2-Succinyl-L-glutamate  (cytosol)

23. Pyrroline-5-carboxylate reductase, EC 1.5.1.2
   1-Pyrroline-5-carboxylate + 2 H+ + NADPH => NADP+ + L-Proline  (cytosol)

24. Proline dehydrogenase, EC 1.5.-.-, 1.5.99.8
   FAD + L-Proline => 1-Pyrroline-5-carboxylate + FADH2 + H+  (cytosol)

25. Succinate-semialdehyde dehydrogenase (NAD), EC 1.2.1.16, 1.2.1.24
   H2O + NAD+ + Succinic semialdehyde => 2 H+ + NADH + Succinate  (cytosol)

26. Succinate-semialdehyde dehydrogenase (NADP), EC 1.2.1.16, 1.2.1.79
   H2O + NADP+ + Succinic semialdehyde => 2 H+ + NADPH + Succinate  (cytosol)

27. Spermidine synthase, EC 2.5.1.16
   S-Adenosylmethioninamine + Putrescine => 5-Methylthioadenosine + H+ + Spermidine  (cytosol)

28. Methylthioadenosine nucleosidase, EC 3.2.2.16, 3.2.2.9
   5-Methylthioadenosine + H2O => 5-Methylthio-D-ribose + Adenine  (cytosol)

29. 5-methylthioribose kinase, EC 2.7.1.100
   5-Methylthio-D-ribose + ATP C10H12N5O13P3 => 5-Methylthio-5-deoxy-D-ribose 1-phosphate + ADP C10H12N5O10P2 + H+  (cytosol)

30. 5-methylthioribose-1-phosphate isomerase, EC 5.3.1.23
   5-Methylthio-5-deoxy-D-ribose 1-phosphate <=> 5-Methylthio-5-deoxy-D-ribulose 1-phosphate  (cytosol)

31. 5-Methylthio-5-deoxy-D-ribulose 1-phosphate dehydratase, EC 4.2.1.109
   5-Methylthio-5-deoxy-D-ribulose 1-phosphate <=> 2,3-diketo-5-methylthio-1-phosphopentane + H2O  (cytosol)

32. 2,3-diketo-5-methylthio-1-phosphopentane degradation reaction
   2,3-diketo-5-methylthio-1-phosphopentane + H2O + O2 => 2-keto-4-methylthiobutyrate + Formate + 2 H+ + Phosphate  (cytosol)

33. 2 3 diketo 5 methylthio 1 phosphopentane degradation reaction
   2,3-diketo-5-methylthio-1-phosphopentane + 3 H2O => 2-keto-4-methylthiobutyrate + Formate + 6 H+ + Phosphate  (cytosol)

34. Spermidine acetyltransferase, EC 2.3.1.57
   Acetyl-CoA + Spermidine <=> N1-Acetylspermidine + CoA + H+  (cytosol)

35. Spermidine acetyltransferase (N8), EC 2.3.1.57, 2.6.1.29
   Acetyl-CoA + Spermidine => CoA + H+ + N8-Acetylspermidine  (cytosol)

36. Ornithine Decarboxylase, EC 4.1.1.17
   H+ + Ornithine => CO2 + Putrescine  (cytosol)

37. Adenosylmethionine decarboxylase, EC 4.1.1.50
   S-Adenosyl-L-methionine + H+ => S-Adenosylmethioninamine + CO2  (cytosol)

38. Aminopeptidase (pro-gly)
   H2O + L-Prolinylglycine => Glycine + L-Proline  (cytosol)

39. Arginine decarboxylase, EC 4.1.1.19
   L-Arginine + H+ => Agmatine + CO2  (periplasm)

40. Carbamoyl-phosphate synthase (glutamine-hydrolysing), EC 6.3.5.5
   2 ATP C10H12N5O13P3 + L-Glutamine + H2O + Bicarbonate => 2 ADP C10H12N5O10P2 + Carbamoyl phosphate + L-Glutamate + 2 H+ + Phosphate  (cytosol)